A KEGG organism pathway
Organism: Rhodocyclaceae bacterium Thauera-like (Prokaryotes > Bacteria > Betaproteobacteria > unclassified Rhodocyclaceae)
Derived from the reference map by orthology, which does not show that the pathway is active here.

## Reaction sequence 1
1. Palmitoyl-CoA => trans-Hexadec-2-enoyl-CoA. Palmitoyl-CoA + FAD <=> trans-Hexadec-2-enoyl-CoA + FADH2 (R01279, EC 1.3.99.-). Catalysed by acyl-CoA dehydrogenase: B4966_00565.
2. trans-Hexadec-2-enoyl-CoA <=> (S)-3-Hydroxyhexadecanoyl-CoA. (S)-3-Hydroxyhexadecanoyl-CoA <=> trans-Hexadec-2-enoyl-CoA + H2O (R04738, EC 4.2.1.17). Catalysed by enoyl-CoA hydratase: B4966_11760; 3-hydroxyacyl-CoA dehydrogenase / enoyl-CoA hydratase / 3-hydroxybutyryl-CoA epimerase: B4966_00580.
3. (S)-3-Hydroxyhexadecanoyl-CoA <=> 3-Oxopalmitoyl-CoA. (S)-3-Hydroxyhexadecanoyl-CoA + NAD+ <=> 3-Oxopalmitoyl-CoA + NADH + H+ (R04737, EC 1.1.1.35). Catalysed by 3-hydroxyacyl-CoA dehydrogenase / enoyl-CoA hydratase / 3-hydroxybutyryl-CoA epimerase: B4966_00580; 3-hydroxyacyl-CoA dehydrogenase: B4966_00595.
4. 3-Oxopalmitoyl-CoA <=> Tetradecanoyl-CoA + Acetyl-CoA. Tetradecanoyl-CoA + Acetyl-CoA <=> CoA + 3-Oxopalmitoyl-CoA (R03991, EC 2.3.1.16). Catalysed by acetyl-CoA acyltransferase: B4966_00600.
5. Tetradecanoyl-CoA => trans-Tetradec-2-enoyl-CoA. Tetradecanoyl-CoA + FAD <=> trans-Tetradec-2-enoyl-CoA + FADH2 (R03990, EC 1.3.99.-). Catalysed by acyl-CoA dehydrogenase: B4966_00565.
6. trans-Tetradec-2-enoyl-CoA <=> (S)-3-Hydroxytetradecanoyl-CoA. (S)-3-Hydroxytetradecanoyl-CoA <=> trans-Tetradec-2-enoyl-CoA + H2O (R04740, EC 4.2.1.17). Catalysed by enoyl-CoA hydratase: B4966_11760; 3-hydroxyacyl-CoA dehydrogenase / enoyl-CoA hydratase / 3-hydroxybutyryl-CoA epimerase: B4966_00580.
7. (S)-3-Hydroxytetradecanoyl-CoA <=> 3-Oxotetradecanoyl-CoA. (S)-3-Hydroxytetradecanoyl-CoA + NAD+ <=> 3-Oxotetradecanoyl-CoA + NADH (R04739, EC 1.1.1.35). Catalysed by 3-hydroxyacyl-CoA dehydrogenase / enoyl-CoA hydratase / 3-hydroxybutyryl-CoA epimerase: B4966_00580; 3-hydroxyacyl-CoA dehydrogenase: B4966_00595.
8. 3-Oxotetradecanoyl-CoA <=> Lauroyl-CoA + Acetyl-CoA. Lauroyl-CoA + Acetyl-CoA <=> CoA + 3-Oxotetradecanoyl-CoA (R03858, EC 2.3.1.16). Catalysed by acetyl-CoA acyltransferase: B4966_00600.
9. Lauroyl-CoA => 2-trans-Dodecenoyl-CoA. Lauroyl-CoA + FAD <=> 2-trans-Dodecenoyl-CoA + FADH2 (R03857, EC 1.3.99.-). Catalysed by acyl-CoA dehydrogenase: B4966_00565.
10. 2-trans-Dodecenoyl-CoA <=> (S)-3-Hydroxydodecanoyl-CoA. (S)-3-Hydroxydodecanoyl-CoA <=> 2-trans-Dodecenoyl-CoA + H2O (R04170, EC 4.2.1.17). Catalysed by enoyl-CoA hydratase: B4966_11760; 3-hydroxyacyl-CoA dehydrogenase / enoyl-CoA hydratase / 3-hydroxybutyryl-CoA epimerase: B4966_00580.
11. (S)-3-Hydroxydodecanoyl-CoA <=> 3-Oxododecanoyl-CoA. (S)-3-Hydroxydodecanoyl-CoA + NAD+ <=> 3-Oxododecanoyl-CoA + NADH + H+ (R04741, EC 1.1.1.35). Catalysed by 3-hydroxyacyl-CoA dehydrogenase / enoyl-CoA hydratase / 3-hydroxybutyryl-CoA epimerase: B4966_00580; 3-hydroxyacyl-CoA dehydrogenase: B4966_00595.
12. 3-Oxododecanoyl-CoA <=> Decanoyl-CoA + Acetyl-CoA. Decanoyl-CoA + Acetyl-CoA <=> CoA + 3-Oxododecanoyl-CoA (R04742, EC 2.3.1.16). Catalysed by acetyl-CoA acyltransferase: B4966_00600.
13. Decanoyl-CoA => trans-Dec-2-enoyl-CoA. Decanoyl-CoA + FAD <=> trans-Dec-2-enoyl-CoA + FADH2 (R04754, EC 1.3.99.-). Catalysed by acyl-CoA dehydrogenase: B4966_00565.
14. trans-Dec-2-enoyl-CoA <=> (S)-Hydroxydecanoyl-CoA. (S)-Hydroxydecanoyl-CoA <=> trans-Dec-2-enoyl-CoA + H2O (R04744, EC 4.2.1.17). Catalysed by enoyl-CoA hydratase: B4966_11760; 3-hydroxyacyl-CoA dehydrogenase / enoyl-CoA hydratase / 3-hydroxybutyryl-CoA epimerase: B4966_00580.
15. (S)-Hydroxydecanoyl-CoA <=> 3-Oxodecanoyl-CoA. (S)-Hydroxydecanoyl-CoA + NAD+ <=> 3-Oxodecanoyl-CoA + NADH + H+ (R04743, EC 1.1.1.35). Catalysed by 3-hydroxyacyl-CoA dehydrogenase: B4966_00595.
16. 3-Oxodecanoyl-CoA <=> Octanoyl-CoA + Acetyl-CoA. Octanoyl-CoA + Acetyl-CoA <=> CoA + 3-Oxodecanoyl-CoA (R03778, EC 2.3.1.16). Catalysed by acetyl-CoA acyltransferase: B4966_00600.
17. Octanoyl-CoA => trans-Oct-2-enoyl-CoA. Octanoyl-CoA + FAD <=> trans-Oct-2-enoyl-CoA + FADH2 (R03777, EC 1.3.99.-). Catalysed by acyl-CoA dehydrogenase: B4966_00565.
18. trans-Oct-2-enoyl-CoA <=> (S)-3-Hydroxyoctanoyl-CoA. (S)-3-Hydroxyoctanoyl-CoA <=> trans-Oct-2-enoyl-CoA + H2O (R04746, EC 4.2.1.17). Catalysed by enoyl-CoA hydratase: B4966_11760; 3-hydroxyacyl-CoA dehydrogenase / enoyl-CoA hydratase / 3-hydroxybutyryl-CoA epimerase: B4966_00580.
19. (S)-3-Hydroxyoctanoyl-CoA <=> 3-Oxooctanoyl-CoA. (S)-3-Hydroxyoctanoyl-CoA + NAD+ <=> 3-Oxooctanoyl-CoA + NADH + H+ (R04745, EC 1.1.1.35). Catalysed by 3-hydroxyacyl-CoA dehydrogenase / enoyl-CoA hydratase / 3-hydroxybutyryl-CoA epimerase: B4966_00580; 3-hydroxyacyl-CoA dehydrogenase: B4966_00595.
20. 3-Oxooctanoyl-CoA <=> Hexanoyl-CoA + Acetyl-CoA. Hexanoyl-CoA + Acetyl-CoA <=> CoA + 3-Oxooctanoyl-CoA (R04747, EC 2.3.1.16). Catalysed by acetyl-CoA acyltransferase: B4966_00600.
21. Hexanoyl-CoA => trans-Hex-2-enoyl-CoA. Hexanoyl-CoA + FAD <=> trans-Hex-2-enoyl-CoA + FADH2 (R04751, EC 1.3.8.1, 1.3.99.-). Catalysed by butyryl-CoA dehydrogenase: B4966_01475; acyl-CoA dehydrogenase: B4966_00565.
22. trans-Hex-2-enoyl-CoA <=> (S)-Hydroxyhexanoyl-CoA. (S)-Hydroxyhexanoyl-CoA <=> trans-Hex-2-enoyl-CoA + H2O (R04749, EC 4.2.1.17). Catalysed by enoyl-CoA hydratase: B4966_11760; 3-hydroxyacyl-CoA dehydrogenase / enoyl-CoA hydratase / 3-hydroxybutyryl-CoA epimerase: B4966_00580.
23. (S)-Hydroxyhexanoyl-CoA <=> 3-Oxohexanoyl-CoA. (S)-Hydroxyhexanoyl-CoA + NAD+ <=> 3-Oxohexanoyl-CoA + NADH + H+ (R04748, EC 1.1.1.35). Catalysed by 3-hydroxyacyl-CoA dehydrogenase / enoyl-CoA hydratase / 3-hydroxybutyryl-CoA epimerase: B4966_00580; 3-hydroxyacyl-CoA dehydrogenase: B4966_00595.
24. 3-Oxohexanoyl-CoA <=> Butanoyl-CoA + Acetyl-CoA. Acetyl-CoA + Butanoyl-CoA <=> CoA + 3-Oxohexanoyl-CoA (R01177, EC 2.3.1.16, 2.3.1.9). Catalysed by acetyl-CoA C-acetyltransferase: B4966_00570, B4966_01470, B4966_09005; acetyl-CoA acyltransferase: B4966_00600.
25. Butanoyl-CoA <=> Crotonoyl-CoA. Butanoyl-CoA + FAD <=> FADH2 + Crotonoyl-CoA (R01175, EC 1.3.8.1, 1.3.99.-). Catalysed by butyryl-CoA dehydrogenase: B4966_01475; acyl-CoA dehydrogenase: B4966_00565.
26. Crotonoyl-CoA <=> (S)-3-Hydroxybutanoyl-CoA. (S)-3-Hydroxybutanoyl-CoA <=> Crotonoyl-CoA + H2O (R03026, EC 4.2.1.17). Catalysed by enoyl-CoA hydratase: B4966_11760; 3-hydroxyacyl-CoA dehydrogenase / enoyl-CoA hydratase / 3-hydroxybutyryl-CoA epimerase: B4966_00580.
27. (S)-3-Hydroxybutanoyl-CoA <=> Acetoacetyl-CoA. (S)-3-Hydroxybutanoyl-CoA + NAD+ <=> Acetoacetyl-CoA + NADH + H+ (R01975, EC 1.1.1.35). Catalysed by 3-hydroxyacyl-CoA dehydrogenase / enoyl-CoA hydratase / 3-hydroxybutyryl-CoA epimerase: B4966_00580; 3-hydroxyacyl-CoA dehydrogenase: B4966_00595.
28. Acetoacetyl-CoA <=> Acetyl-CoA. 2 Acetyl-CoA <=> CoA + Acetoacetyl-CoA (R00238, EC 2.3.1.16, 2.3.1.9). Catalysed by acetyl-CoA C-acetyltransferase: B4966_00570, B4966_01470, B4966_09005; acetyl-CoA acyltransferase: B4966_00600.

## Reaction sequence 2 (genes listed for only part of it)
1. Acetyl-CoA => Malonyl-CoA. ATP + Acetyl-CoA + HCO3- <=> ADP + Orthophosphate + Malonyl-CoA (R00742, EC 6.4.1.2). Catalysed by acetyl-CoA carboxylase, biotin carboxylase subunit: B4966_12750; acetyl-CoA carboxylase carboxyl transferase subunit alpha: B4966_02990; acetyl-CoA carboxylase carboxyl transferase subunit beta: B4966_04345; acetyl-CoA carboxylase biotin carboxyl carrier protein: B4966_12745.
2. Malonyl-CoA => Malonyl-[acyl-carrier protein]. Malonyl-CoA + Acyl-carrier protein <=> CoA + Malonyl-[acyl-carrier protein] (R01626, EC 2.3.1.39). Catalysed by [acyl-carrier-protein] S-malonyltransferase: B4966_05870.
3. From the substrate of step 1: Acetyl-CoA => Acetyl-[acyl-carrier protein]. Reaction R01624. No gene is listed for this step.
4. Acetyl-[acyl-carrier protein] + Malonyl-[acyl-carrier protein] => Acetoacetyl-[acp]. Acetyl-[acyl-carrier protein] + Malonyl-[acyl-carrier protein] <=> Acetoacetyl-[acp] + CO2 + Acyl-carrier protein (R04355, EC 2.3.1.179). Catalysed by 3-oxoacyl-[acyl-carrier-protein] synthase II: B4966_05885.
  Alternative to steps 3-4: Acetyl-CoA + Malonyl-[acyl-carrier protein] => Acetoacetyl-[acp]. Acetyl-CoA + Malonyl-[acyl-carrier protein] <=> Acetoacetyl-[acp] + CoA + CO2 (R10707, EC 2.3.1.180). Catalysed by 3-oxoacyl-[acyl-carrier-protein] synthase III: B4966_05865.

## Further reactions
  Acetoacetyl-[acp] => (3R)-3-Hydroxybutanoyl-[acyl-carrier protein]. (3R)-3-Hydroxybutanoyl-[acyl-carrier protein] + NADP+ <=> Acetoacetyl-[acp] + NADPH + H+ (R04533, EC 1.1.1.100). Catalysed by 3-oxoacyl-[acyl-carrier protein] reductase: fabG (B4966_05875).
  But-2-enoyl-[acyl-carrier protein] => Butyryl-[acp]. Butyryl-[acp] + NAD+ <=> But-2-enoyl-[acyl-carrier protein] + NADH + H+ (R04429, EC 1.3.1.9). Catalysed by enoyl-[acyl-carrier protein] reductase I: B4966_07860, B4966_08350.
  But-2-enoyl-[acyl-carrier protein] => Butyryl-[acp]. Butyryl-[acp] + NADP+ <=> But-2-enoyl-[acyl-carrier protein] + NADPH + H+ (R04430, EC 1.3.1.10). Catalysed by enoyl-[acyl-carrier protein] reductase I: B4966_07860, B4966_08350.
  Butyryl-[acp] + Malonyl-[acyl-carrier protein] => 3-Oxohexanoyl-[acp]. Butyryl-[acp] + Malonyl-[acyl-carrier protein] <=> 3-Oxohexanoyl-[acp] + CO2 + Acyl-carrier protein (R04952, EC 2.3.1.179). Catalysed by 3-oxoacyl-[acyl-carrier-protein] synthase II: B4966_05885.
  3-Oxohexanoyl-[acp] => (3R)-3-Hydroxyhexanoyl-[acyl-carrier protein]. (3R)-3-Hydroxyhexanoyl-[acyl-carrier protein] + NADP+ <=> 3-Oxohexanoyl-[acp] + NADPH + H+ (R04953, EC 1.1.1.100). Catalysed by 3-oxoacyl-[acyl-carrier protein] reductase: fabG.
  trans-Hex-2-enoyl-[acp] => Hexanoyl-[acp]. Hexanoyl-[acp] + NAD+ <=> trans-Hex-2-enoyl-[acp] + NADH + H+ (R04955, EC 1.3.1.9). Catalysed by enoyl-[acyl-carrier protein] reductase I: B4966_07860, B4966_08350.
  trans-Hex-2-enoyl-[acp] => Hexanoyl-[acp]. Hexanoyl-[acp] + NADP+ <=> trans-Hex-2-enoyl-[acp] + NADPH + H+ (R04956, EC 1.3.1.10). Catalysed by enoyl-[acyl-carrier protein] reductase I: B4966_07860, B4966_08350.
  Hexanoyl-[acp] + Malonyl-[acyl-carrier protein] => 3-Oxooctanoyl-[acp]. Hexanoyl-[acp] + Malonyl-[acyl-carrier protein] <=> 3-Oxooctanoyl-[acp] + CO2 + Acyl-carrier protein (R04957, EC 2.3.1.179). Catalysed by 3-oxoacyl-[acyl-carrier-protein] synthase II: B4966_05885.
  3-Oxooctanoyl-[acp] => (3R)-3-Hydroxyoctanoyl-[acyl-carrier protein]. (3R)-3-Hydroxyoctanoyl-[acyl-carrier protein] + NADP+ <=> 3-Oxooctanoyl-[acp] + NADPH + H+ (R04536, EC 1.1.1.100). Catalysed by 3-oxoacyl-[acyl-carrier protein] reductase: fabG.
  trans-Oct-2-enoyl-[acp] => Octanoyl-[acp]. Octanoyl-[acp] + NAD+ <=> trans-Oct-2-enoyl-[acp] + NADH + H+ (R04958, EC 1.3.1.9). Catalysed by enoyl-[acyl-carrier protein] reductase I: B4966_07860, B4966_08350.
  trans-Oct-2-enoyl-[acp] => Octanoyl-[acp]. Octanoyl-[acp] + NADP+ <=> trans-Oct-2-enoyl-[acp] + NADPH + H+ (R04959, EC 1.3.1.10). Catalysed by enoyl-[acyl-carrier protein] reductase I: B4966_07860, B4966_08350.
  Octanoyl-[acp] + Malonyl-[acyl-carrier protein] => 3-Oxodecanoyl-[acp]. Octanoyl-[acp] + Malonyl-[acyl-carrier protein] <=> 3-Oxodecanoyl-[acp] + CO2 + Acyl-carrier protein (R04960, EC 2.3.1.179). Catalysed by 3-oxoacyl-[acyl-carrier-protein] synthase II: B4966_05885.
  3-Oxodecanoyl-[acp] => (3R)-3-Hydroxydecanoyl-[acyl-carrier protein]. (3R)-3-Hydroxydecanoyl-[acyl-carrier protein] + NADP+ <=> 3-Oxodecanoyl-[acp] + NADPH (R04534, EC 1.1.1.100). Catalysed by 3-oxoacyl-[acyl-carrier protein] reductase: fabG.
  trans-Dec-2-enoyl-[acp] => Decanoyl-[acp]. Decanoyl-[acp] + NAD+ <=> trans-Dec-2-enoyl-[acp] + NADH + H+ (R04961, EC 1.3.1.9). Catalysed by enoyl-[acyl-carrier protein] reductase I: B4966_07860, B4966_08350.
  trans-Dec-2-enoyl-[acp] => Decanoyl-[acp]. Decanoyl-[acp] + NADP+ <=> trans-Dec-2-enoyl-[acp] + NADPH + H+ (R04962, EC 1.3.1.10). Catalysed by enoyl-[acyl-carrier protein] reductase I: B4966_07860, B4966_08350.
  Decanoyl-[acp] + Malonyl-[acyl-carrier protein] => 3-Oxododecanoyl-[acp]. Decanoyl-[acp] + Malonyl-[acyl-carrier protein] <=> 3-Oxododecanoyl-[acp] + CO2 + Acyl-carrier protein (R04963, EC 2.3.1.179). Catalysed by 3-oxoacyl-[acyl-carrier-protein] synthase II: B4966_05885.
  3-Oxododecanoyl-[acp] => (3R)-3-Hydroxydodecanoyl-[acyl-carrier protein]. (3R)-3-Hydroxydodecanoyl-[acyl-carrier protein] + NADP+ <=> 3-Oxododecanoyl-[acp] + NADPH + H+ (R04964, EC 1.1.1.100). Catalysed by 3-oxoacyl-[acyl-carrier protein] reductase: fabG.
  trans-Dodec-2-enoyl-[acp] => Dodecanoyl-[acyl-carrier protein]. Dodecanoyl-[acyl-carrier protein] + NAD+ <=> trans-Dodec-2-enoyl-[acp] + NADH + H+ (R04724, EC 1.3.1.9). Catalysed by enoyl-[acyl-carrier protein] reductase I: B4966_07860, B4966_08350.
  trans-Dodec-2-enoyl-[acp] => Dodecanoyl-[acyl-carrier protein]. Dodecanoyl-[acyl-carrier protein] + NADP+ <=> trans-Dodec-2-enoyl-[acp] + NADPH + H+ (R04725, EC 1.3.1.10). Catalysed by enoyl-[acyl-carrier protein] reductase I: B4966_07860, B4966_08350.
  Dodecanoyl-[acyl-carrier protein] + Malonyl-[acyl-carrier protein] => 3-Oxotetradecanoyl-[acp]. Dodecanoyl-[acyl-carrier protein] + Malonyl-[acyl-carrier protein] <=> 3-Oxotetradecanoyl-[acp] + CO2 + Acyl-carrier protein (R04726, EC 2.3.1.179). Catalysed by 3-oxoacyl-[acyl-carrier-protein] synthase II: B4966_05885.
  3-Oxotetradecanoyl-[acp] => (3R)-3-Hydroxytetradecanoyl-[acyl-carrier protein]. (3R)-3-Hydroxytetradecanoyl-[acyl-carrier protein] + NADP+ <=> 3-Oxotetradecanoyl-[acp] + NADPH + H+ (R04566, EC 1.1.1.100). Catalysed by 3-oxoacyl-[acyl-carrier protein] reductase: fabG.
  trans-Tetradec-2-enoyl-[acp] => Tetradecanoyl-[acp]. Tetradecanoyl-[acp] + NAD+ <=> trans-Tetradec-2-enoyl-[acp] + NADH + H+ (R04966, EC 1.3.1.9). Catalysed by enoyl-[acyl-carrier protein] reductase I: B4966_07860, B4966_08350.
  trans-Tetradec-2-enoyl-[acp] => Tetradecanoyl-[acp]. Tetradecanoyl-[acp] + NADP+ <=> trans-Tetradec-2-enoyl-[acp] + NADPH + H+ (R04967, EC 1.3.1.10). Catalysed by enoyl-[acyl-carrier protein] reductase I: B4966_07860, B4966_08350.
  Tetradecanoyl-[acp] + Malonyl-[acyl-carrier protein] => 3-Oxohexadecanoyl-[acp]. Tetradecanoyl-[acp] + Malonyl-[acyl-carrier protein] <=> 3-Oxohexadecanoyl-[acp] + CO2 + Acyl-carrier protein (R04968, EC 2.3.1.179). Catalysed by 3-oxoacyl-[acyl-carrier-protein] synthase II: B4966_05885.
  3-Oxohexadecanoyl-[acp] => (3R)-3-Hydroxypalmitoyl-[acyl-carrier protein]. (3R)-3-Hydroxypalmitoyl-[acyl-carrier protein] + NADP+ <=> 3-Oxohexadecanoyl-[acp] + NADPH + H+ (R04543, EC 1.1.1.100). Catalysed by 3-oxoacyl-[acyl-carrier protein] reductase: fabG.
  trans-Hexadec-2-enoyl-[acp] => Hexadecanoyl-[acp]. Hexadecanoyl-[acp] + NAD+ <=> trans-Hexadec-2-enoyl-[acp] + NADH + H+ (R04969, EC 1.3.1.9). Catalysed by enoyl-[acyl-carrier protein] reductase I: B4966_07860, B4966_08350.
  trans-Hexadec-2-enoyl-[acp] => Hexadecanoyl-[acp]. Hexadecanoyl-[acp] + NADP+ <=> trans-Hexadec-2-enoyl-[acp] + NADPH + H+ (R04970, EC 1.3.1.10). Catalysed by enoyl-[acyl-carrier protein] reductase I: B4966_07860, B4966_08350.
  Hexadecanoic acid => Palmitoyl-CoA. ATP + Hexadecanoic acid + CoA <=> AMP + Palmitoyl-CoA + Diphosphate (R01280, EC 6.2.1.3). Catalysed by long-chain-fatty-acid---CoA ligase: B4966_02070, B4966_04265.
  Hexadecanoyl-[acp] => 3-Oxostearoyl-[acp]. Hexadecanoyl-[acp] + Malonyl-[acyl-carrier protein] <=> 3-Oxostearoyl-[acp] + Acyl-carrier protein + CO2 (R07762, EC 2.3.1.179). Catalysed by 3-oxoacyl-[acyl-carrier-protein] synthase II: B4966_05885.
  3-Oxostearoyl-[acp] => (3R)-3-Hydroxyoctadecanoyl-[acyl-carrier protein]. 3-Oxostearoyl-[acp] + NADPH + H+ <=> (3R)-3-Hydroxyoctadecanoyl-[acyl-carrier protein] + NADP+ (R07763, EC 1.1.1.100). Catalysed by 3-oxoacyl-[acyl-carrier protein] reductase: fabG.
  (2E)-Octadecenoyl-[acp] => Octadecanoyl-[acyl-carrier protein]. (2E)-Octadecenoyl-[acp] + NADH + H+ <=> Octadecanoyl-[acyl-carrier protein] + NAD+ (R07765, EC 1.3.1.9). Catalysed by enoyl-[acyl-carrier protein] reductase I: B4966_07860, B4966_08350.
  Links Stearoyl-CoA and Oleoyl-CoA. Stearoyl-CoA + 2 Ferrocytochrome b5 + Oxygen + 2 H+ <=> Oleoyl-CoA + 2 Ferricytochrome b5 + 2 H2O (R02222, EC 1.14.19.1). Catalysed by stearoyl-CoA desaturase (Delta-9 desaturase): B4966_09160.

Name of this pathway: Fatty acid metabolism - Rhodocyclaceae bacterium Thauera-like
KEGG pathway rbh01212
Class: Pathway map

## Modules complete in this genome
  beta-Oxidation, acyl-CoA synthesis (M00086)
  Fatty acid biosynthesis, initiation (M00082)
  beta-Oxidation (M00087)

## Related pathways
  Citrate cycle (TCA cycle)
